One subsystem of B_producta (DriesClose/Validation-PaRMMoSaHN), a genome-scale metabolic model of an organism or community that the file does not name: 22 reactions and 10 genes.

- H2O + D-fructose-1,6-bisphosphate → Phosphate + D-fructose-6-phosphate in the cytosol. D-Fructose-1,6-bisphosphate 1-phosphohydrolase (EC 3.1.3.11), encoded by OCPOBL_10690. KEGG R00762; MetaNetX MNXR106670.
- D-fructose-6-phosphate + Glyceraldehyde3-phosphate ⇌ D-Xylulose5-phosphate + D-Erythrose4-phosphate in the cytosol. D-Fructose 6-phosphate:D-glyceraldehyde-3-phosphate glycolaldehyde transferase (EC 2.2.1.1), no gene assigned. KEGG R01067; MetaNetX MNXR106812.
- D-Ribulose5-phosphate ⇌ D-Xylulose5-phosphate in the cytosol. D-Ribulose-5-phosphate 3-epimerase (EC 5.1.3.1), encoded by OCPOBL_02120. KEGG R01529; MetaNetX MNXR104083.
- Glyceraldehyde3-phosphate + Sedoheptulose7-phosphate ⇌ ribose-5-phosphate + D-Xylulose5-phosphate in the cytosol. Sedoheptulose-7-phosphate:D-glyceraldehyde-3-phosphate glycolaldehyde transferase (EC 2.2.1.1), no gene assigned. MetaNetX MNXR107105.
- ribose-5-phosphate ⇌ D-Ribulose5-phosphate in the cytosol. D-ribose-5-phosphate aldose-ketose-isomerase (EC 5.3.1.6), encoded by OCPOBL_14460. MetaNetX MNXR106809.
- alpha-D-Ribose 5-phosphate ⇌ D-Ribulose5-phosphate in the cytosol. D-ribose-5-phosphate aldose-ketose-isomerase (EC 5.3.1.6), encoded by OCPOBL_14460.
- ribose-5-phosphate + Aminofructose 6-phosphate ⇌ Sedoheptulose7-phosphate + Iminoerythrose 4-phosphate in the cytosol. sedoheptulose-7-phosphate:D-glyceraldehyde-3-phosphate glycolaldehydetransferase (EC 2.2.1.1), no gene assigned. MetaNetX MNXR110376.
- TPP + Sedoheptulose7-phosphate ⇌ ribose-5-phosphate + 2-(1,2-Dihydroxyethyl)-TPP in the cytosol. D-Sedoheptulose-7-phosphate:thiamin diphosphate glycolaldehydetransferase (EC 2.2.1.1), no gene assigned. MetaNetX MNXR110600.
- TPP + D-Xylulose5-phosphate ⇌ Glyceraldehyde3-phosphate + 2-(1,2-Dihydroxyethyl)-TPP in the cytosol. D-xylulose-5-phosphate:thiamin diphosphate glycolaldehydetransferase (EC 2.2.1.1), no gene assigned. KEGG R06861; MetaNetX MNXR110598.
- Glyceraldehyde3-phosphate ⇌ Glycerone-phosphate in the cytosol. D-glyceraldehyde-3-phosphate aldose-ketose-isomerase (EC 5.3.1.1), encoded by OCPOBL_03765. KEGG R01015; MetaNetX MNXR104918.
- D-fructose-1,6-bisphosphate ⇌ Glycerone-phosphate + Glyceraldehyde3-phosphate in the cytosol. D-fructose-1,6-bisphosphate D-glyceraldehyde-3-phosphate-lyase (glycerone-phosphate-forming) (EC 4.1.2.13, 4.1.2.7), encoded by OCPOBL_10280 or OCPOBL_11125 or OCPOBL_14685 or OCPOBL_21585. KEGG R01068; MetaNetX MNXR99459.
- Sedoheptulose 1,7-bisphosphate ⇌ Glycerone-phosphate + D-Erythrose4-phosphate in the cytosol. Sedoheptulose 1,7-bisphosphate D-glyceraldehyde-3-phosphate-lyase (EC 4.1.2.13, 4.1.2.7), encoded by OCPOBL_10280 or OCPOBL_11125 or OCPOBL_14685 or OCPOBL_21585. KEGG R01829; MetaNetX MNXR99461.
- D-fructose-1-phosphate ⇌ Glycerone-phosphate + D-Glyceraldehyde in the cytosol. D-Fructose 1-phosphate D-glyceraldehyde-3-phosphate-lyase (EC 4.1.2.13, 4.1.2.7), encoded by OCPOBL_10280 or OCPOBL_11125 or OCPOBL_14685 or OCPOBL_21585. KEGG R02568; MetaNetX MNXR99460.
- 1,6-di-O-phosphonato-beta-D-fructofuranose ⇌ Glycerone-phosphate + Glyceraldehyde3-phosphate in the cytosol. beta-D-fructose-1,6-bisphosphate D-glyceraldehyde-3-phosphate-lyase (glycerone-phosphate-forming) (EC 4.1.2.13, 4.1.2.7), encoded by OCPOBL_10280 or OCPOBL_11125 or OCPOBL_14685 or OCPOBL_21585.
- Glyceraldehyde3-phosphate + Sedoheptulose7-phosphate ⇌ D-Xylulose5-phosphate + alpha-D-Ribose 5-phosphate in the cytosol. Sedoheptulose-7-phosphate:D-glyceraldehyde-3-phosphate glycolaldehyde transferase (EC 2.2.1.1), no gene assigned.
- Glyceraldehyde3-phosphate + 6-O-phosphonato-beta-D-fructofuranose ⇌ D-Xylulose5-phosphate + D-Erythrose4-phosphate in the cytosol. beta-D-Fructose 6-phosphate:D-glyceraldehyde-3-phosphate glycolaldehyde transferase (EC 2.2.1.1), no gene assigned.
- Aminofructose 6-phosphate + alpha-D-Ribose 5-phosphate ⇌ Sedoheptulose7-phosphate + Iminoerythrose 4-phosphate in the cytosol. sedoheptulose-7-phosphate:D-glyceraldehyde-3-phosphate glycolaldehydetransferase (EC 2.2.1.1), no gene assigned.
- TPP + Sedoheptulose7-phosphate ⇌ 2-(1,2-Dihydroxyethyl)-TPP + alpha-D-Ribose 5-phosphate in the cytosol. D-Sedoheptulose-7-phosphate:thiamin diphosphate glycolaldehydetransferase (EC 2.2.1.1), no gene assigned.
- ATP + 3-Phosphoglycerate ⇌ ADP + 1,3-Bisphospho-D-glycerate in the cytosol. ATP:3-phospho-D-glycerate 1-phosphotransferase (EC 2.7.2.3), encoded by OCPOBL_03760. KEGG R01512; MetaNetX MNXR102538.
- H+ + NADPH + 1,3-Bisphospho-D-glycerate → Phosphate + NADP + Glyceraldehyde3-phosphate in the cytosol. D-Glyceraldehyde-3-phosphate:NADP+ oxidoreductase(phosphorylating) (EC 1.2.1.13), encoded by OCPOBL_03755. KEGG R01063; MetaNetX MNXR100041.
- H2O + 1,6-di-O-phosphonato-beta-D-fructofuranose → Phosphate + 6-O-phosphonato-beta-D-fructofuranose in the cytosol. beta-D-Fructose 1,6-bisphosphate 1-phosphohydrolase (EC 3.1.3.11), encoded by OCPOBL_10690.
- H2O + 1,6-di-O-phosphonato-beta-D-fructofuranose → Phosphate + D-fructose-6-phosphate in the cytosol. Fructose-bisphosphatase (EC 3.1.3.11), encoded by OCPOBL_10690.

Subsystem: Calvin-Benson-Bassham cycle